A KEGG organism pathway
Organism: Agrococcus phoenicis (Prokaryotes > Bacteria > Actinomycetota > Agrococcus)
Genes are placed on KEGG's reference pathway by orthology. The organism may not use every step.
Only part of this genome's gene assignments is listed here.

[Reaction sequence 1 (genes listed for only part of it)]
1. beta-D-Glucose 6-phosphate <=> D-Glucono-1,5-lactone 6-phosphate. Reaction R02736 or R10907.
2. D-Glucono-1,5-lactone 6-phosphate <=> 6-Phospho-D-gluconate. Reaction R02035.
3. 6-Phospho-D-gluconate <=> D-Ribulose 5-phosphate. 6-Phospho-D-gluconate + NADP+ <=> D-Ribulose 5-phosphate + CO2 + NADPH + H+ (R01528, EC 1.1.1.44). Catalysed by 6-phosphogluconate dehydrogenase: gndA (AA0Z99_01565), gnd (AA0Z99_11670). Alternatively: 6-Phospho-D-gluconate + NAD+ <=> D-Ribulose 5-phosphate + CO2 + NADH + H+ (R10221, EC 1.1.1.343). Catalysed by 6-phosphogluconate dehydrogenase: gndA, gnd.

[Further reactions]
- Succinate <=> Succinyl-CoA. ATP + Succinate + CoA <=> ADP + Orthophosphate + Succinyl-CoA (R00405, EC 6.2.1.5). Catalysed by succinyl-CoA synthetase alpha subunit: sucD (AA0Z99_09240); succinyl-CoA synthetase beta subunit: sucC (AA0Z99_09245).
- Acetate <=> Acetyl-CoA. ATP + Acetate + CoA <=> AMP + Diphosphate + Acetyl-CoA (R00235, EC 6.2.1.1). Catalysed by acetyl-CoA synthetase: acs (AA0Z99_00955).
- (2S)-Lactyl-2-diphospho-5'-guanosine + 7,8-Didemethyl-8-hydroxy-5-deazariboflavin <=> Coenzyme F420-0. 7,8-Didemethyl-8-hydroxy-5-deazariboflavin + (2S)-Lactyl-2-diphospho-5'-guanosine <=> Coenzyme F420-0 + GMP (R09398, EC 2.7.8.28). Catalysed by LPPG:FO 2-phospho-L-lactate transferase: cofD (AA0Z99_07810).
- Pyruvate <=> Phosphoenolpyruvate. ATP + Pyruvate <=> ADP + Phosphoenolpyruvate (R00200, EC 2.7.1.40). Catalysed by pyruvate kinase: pyk (AA0Z99_04765).
- Enolpyruvoyl-2-diphospho-5'-guanosine + 7,8-Didemethyl-8-hydroxy-5-deazariboflavin <=> Dehydro coenzyme F420-0. Enolpyruvoyl-2-diphospho-5'-guanosine + 7,8-Didemethyl-8-hydroxy-5-deazariboflavin <=> GMP + Dehydro coenzyme F420-0 (R12648, EC 2.7.8.28). Catalysed by LPPG:FO 2-phospho-L-lactate transferase: cofD.
- Pyruvate <=> Acetyl-CoA. Pyruvate + CoA + NAD+ <=> Acetyl-CoA + CO2 + NADH + H+ (R00209, EC 1.2.1.104). Catalysed by dihydrolipoyl dehydrogenase: lpdA (AA0Z99_04205).
- 2-Oxoglutarate <=> Succinyl-CoA. 2-Oxoglutarate + CoA + NAD+ <=> Succinyl-CoA + CO2 + NADH + H+ (R08549, EC 1.2.1.105). Catalysed by dihydrolipoyl dehydrogenase: lpdA.
- L-Glutamate <=> L-Glutamyl-tRNA(Glu). tRNA(Glu) + L-Glutamate + ATP <=> L-Glutamyl-tRNA(Glu) + Diphosphate + AMP (R05578, EC 6.1.1.17). Catalysed by glutamyl-tRNA synthetase: gltX (AA0Z99_01975).
- D-Glucose 1-phosphate <=> alpha-D-Glucose 6-phosphate (R00959, EC 5.4.2.2). Catalysed by phosphoglucomutase: pgm (AA0Z99_00050).
- LL-2,6-Diaminoheptanedioate <=> meso-2,6-Diaminoheptanedioate (R02735, EC 5.1.1.7). Catalysed by diaminopimelate epimerase: dapF (AA0Z99_07120).
- 2,3,4,5-Tetrahydrodipicolinate <=> (2S,4S)-4-Hydroxy-2,3,4,5-tetrahydrodipicolinate. 2,3,4,5-Tetrahydrodipicolinate + NAD+ + H2O <=> (2S,4S)-4-Hydroxy-2,3,4,5-tetrahydrodipicolinate + NADH + H+ (R04198, EC 1.17.1.8). Catalysed by 4-hydroxy-tetrahydrodipicolinate reductase: dapB (AA0Z99_07210).
- 2,3,4,5-Tetrahydrodipicolinate <=> (2S,4S)-4-Hydroxy-2,3,4,5-tetrahydrodipicolinate. 2,3,4,5-Tetrahydrodipicolinate + NADP+ + H2O <=> (2S,4S)-4-Hydroxy-2,3,4,5-tetrahydrodipicolinate + NADPH + H+ (R04199, EC 1.17.1.8). Catalysed by 4-hydroxy-tetrahydrodipicolinate reductase: dapB.

[Other genes on the map]
- prpB (AA0Z99_08295): methylisocitrate lyase [K03417; EC 4.1.3.30]

The pathway described above: Microbial metabolism in diverse environments - Agrococcus phoenicis
KEGG pathway aphn01120
Class: Pathway map
